Tyrosine metabolism in Parageobacillus toebii
Subsystem of Parageobacillus_toebii_MAG_02_testmultiplegenomes (TheMEMOLab/SalmonMicrobialGenomeAtlas_SMGA), a genome-scale metabolic model of Parageobacillus toebii. It holds 6 reactions and 6 genes.
The model file names no subsystems; reactions are grouped by the subsystem or pathway that their identifiers have in BiGG, VMH, KEGG or MetaCyc, so a group may be only a fragment of its pathway.

1. 4 fumarylacetoacetate fumarylhydrolase (R_rxn00993), EC 3.7.1.2
   H+ + Fumarate + Acetoacetate <=> H2O + 4 Fumarylacetoacetate  (cytosol)
   Genes: Parageobacillus_toebii_MAG_02__testmultiplegenomes.RAST.CDS.40

2. 3 4 Dihydroxyphenylacetate oxygen 2 3 oxidoreductase decyclizing (R_rxn02366), EC 1.13.11.15
   O2 + 3-4-Dihydroxyphenylacetate => H+ + 2-Hydroxy-5-carboxymethylmuconate-Semialdehyde  (cytosol)
   Genes: Parageobacillus_toebii_MAG_02__testmultiplegenomes.RAST.CDS.1780

3. 5 carboxymethyl 2 hydroxymuconic semialdehyde NAD plus oxidoreductase (R_rxn03055), EC 1.1.1.312, 1.2.1.45, 1.2.1.60
   H2O + NAD+ + 2-Hydroxy-5-carboxymethylmuconate-Semialdehyde => 2 H+ + NADH + 5cm2hmu  (cytosol)
   Genes: Parageobacillus_toebii_MAG_02__testmultiplegenomes.RAST.CDS.3169

4. 5 Carboxymethyl 2 hydroxymuconate delta2 delta4 2 oxo delta3 isomerase (R_rxn03040), EC 5.3.3.10
   5cm2hmu <=> 5c2o3ed  (cytosol)
   Genes: Parageobacillus_toebii_MAG_02__testmultiplegenomes.RAST.CDS.3168

5. 5 oxopent 3 ene 1 2 5 tricarboxylate carboxy lyase (R_rxn03041), EC 4.1.1.68
   H+ + 5c2o3ed => CO2 + 2-Hydroxyhepta-2-4-dienedioate  (cytosol)
   Genes: (Parageobacillus_toebii_MAG_02__testmultiplegenomes.RAST.CDS.1776 or Parageobacillus_toebii_MAG_02__testmultiplegenomes.RAST.CDS.3167) or Parageobacillus_toebii_MAG_02__testmultiplegenomes.RAST.CDS.1776

6. R04134 (R_rxn02885), EC 5.3.2.M1, 5.3.3.-
   2-Hydroxyhepta-2-4-dienedioate => 2-Oxohept-3-ene-1,7-dioate  (cytosol)
   Genes: Parageobacillus_toebii_MAG_02__testmultiplegenomes.RAST.CDS.3167 or Parageobacillus_toebii_MAG_02__testmultiplegenomes.RAST.CDS.1776

Genes: Parageobacillus_toebii_MAG_02__testmultiplegenomes.RAST.CDS.40, Parageobacillus_toebii_MAG_02__testmultiplegenomes.RAST.CDS.1780, Parageobacillus_toebii_MAG_02__testmultiplegenomes.RAST.CDS.3167, Parageobacillus_toebii_MAG_02__testmultiplegenomes.RAST.CDS.1776, Parageobacillus_toebii_MAG_02__testmultiplegenomes.RAST.CDS.3168, Parageobacillus_toebii_MAG_02__testmultiplegenomes.RAST.CDS.3169